Phenylalanine metabolism in Lentilactobacillus parabuchneri
Subsystem of Lactobacillus parabuchneri strain FAM23281 (Tjmoutinho/Lactobacillus), a genome-scale metabolic model of Lentilactobacillus parabuchneri. It holds 4 reactions and 7 genes.
The model file names no subsystems; reactions are grouped by the subsystem or pathway that their identifiers have in BiGG, VMH, KEGG or MetaCyc, so a group may be only a fragment of its pathway.

1. 2-phenylacetamide amidohydrolase (rxn01843_c), EC 3.5.1.4
   H2O + H+ + 2-Phenylacetamide <-> NH3 + PACT  (cytosol)
   Genes: 152331__SBML_DOT!SBML_DOT__peg_._1115

2. acetaldehyde:NAD+ oxidoreductase (CoA-acetylating) (rxn00171_c), EC 1.2.1.10
   NAD + CoA + Acetaldehyde <-> NADH + Acetyl-CoA + H+  (cytosol)
   Genes: 152331__SBML_DOT!SBML_DOT__peg_._1180

3. (S)-3-hydroxyacyl-CoA:NAD+ oxidoreductase (rxn04750_c), EC 1.1.1.157, 1.1.1.35
   NAD + 4 H+ + (3S)-3-Hydroxyadipyl-CoA <-> NADH + 3-Oxoadipyl-CoA  (cytosol)
   Genes: (152331__SBML_DOT!SBML_DOT__peg_._1017 or 152331__SBML_DOT!SBML_DOT__peg_._1846 or 152331__SBML_DOT!SBML_DOT__peg_._902) or (152331__SBML_DOT!SBML_DOT__peg_._1017 or 152331__SBML_DOT!SBML_DOT__peg_._1846 or 152331__SBML_DOT!SBML_DOT__peg_._902)

4. L-Phenylalanine:2-oxoglutarate aminotransferase (rxn00493_c), EC 2.6.1.1, 2.6.1.5, 2.6.1.57
   2-Oxoglutarate + L-Phenylalanine <-> L-Glutamate + Phenylpyruvate  (cytosol)
   Genes: 152331__SBML_DOT!SBML_DOT__peg_._673 or 152331__SBML_DOT!SBML_DOT__peg_._238

Genes: 152331__SBML_DOT!SBML_DOT__peg_._1115, 152331__SBML_DOT!SBML_DOT__peg_._1180, 152331__SBML_DOT!SBML_DOT__peg_._1017, 152331__SBML_DOT!SBML_DOT__peg_._1846, 152331__SBML_DOT!SBML_DOT__peg_._902, 152331__SBML_DOT!SBML_DOT__peg_._673, 152331__SBML_DOT!SBML_DOT__peg_._238